Roseibacterium-elongatum (paromita98/RECONSTRUCTION-OF-GENOME-SCALE-METABOLIC-MODEL): flavin biosynthesis III (fungi)
Organism: Roseicyclus elongatus
9 reactions and 1 gene.

reaction | equation | compartment | EC | gene rule | PMID
rxn00300_c0: GTP 7,8-8,9-dihydrolase (diphosphate-forming) | 3 H2O + GTP → PPi + 3 H+ + Formate + 2,5-Diamino-6-(5'-phosphoribosylamino)-4-pyrimidineone | cytosol | 3.5.4.25 | - | -
rxn02475_c0: 2,5-Diamino-6-hydroxy-4-(5-phosphoribosylamino)-pyrimidine 2-aminohydrolase | H2O + H+ + 2,5-Diamino-6-(5'-phosphoribosylamino)-4-pyrimidineone → NH3 + 5-Amino-6--5-phosphoribosylaminouracil | cytosol | 3.5.4.26 | - | -
rxn05040_c0: D-ribulose 5-phosphate formate-lyase (L-3,4-dihydroxybutan-2-one 4-phosphate-forming) | D-Ribulose5-phosphate → H+ + Formate + 3-4-dihydroxy-2-butanone4-phosphate | cytosol | 4.1.99.12 | NZ_CP004372_1_1766566_1767153 | -
rxn03080_c0: 5-amino-6-(D-ribitylamino)uracil butanedionetransferase | 4--1-D-Ribitylamino-5-aminouracil + 3-4-dihydroxy-2-butanone4-phosphate ⇌ 2 H2O + Phosphate + H+ + 6-7-Dimethyl-8--1-D-ribityllumazine | cytosol | 2.5.1.78 | - | -
rxn00048_c0: 6,7-Dimethyl-8-(1-D-ribityl)lumazine:6,7-dimethyl-8-(1-D-ribityl)lumazine 2,3-butanediyltransferase | H+ + 2 6-7-Dimethyl-8--1-D-ribityllumazine → Riboflavin + 4--1-D-Ribitylamino-5-aminouracil | cytosol | 2.5.1.9 | - | -
rxn00392_c0: ATP:riboflavin 5'-phosphotransferase | Riboflavin + ATP → H+ + ADP + FMN | cytosol | 2.7.1.26 | - | -
rxn00122_c0: ATP:FMN adenylyltransferase | ATP + FMN ⇌ PPi + FAD | cytosol | 2.7.7.2 | - | -
rxn10506_c0: 2,5-diamino-6-ribitylamino-4(3H)-pyrimidinone 5'-phosphate deaminase | H2O + H+ + 2,5-diamino-6-ribitylamino-4(3H)-pyrimidinone 5'-phosphate → NH3 + 5-Amino-6--5-phosphoribitylaminouracil | cytosol | 3.5.4.26 | - | -
rxn05039_c0: pyrimidine phosphatase | H2O + 5-Amino-6--5-phosphoribitylaminouracil → Phosphate + 4--1-D-Ribitylamino-5-aminouracil | cytosol | 3.1.3.104 | - | -